One subsystem of Pseudomonas_aeruginosa_BLD14_SEED_model (liaochen1988/Source_code_for_Pseudomonas_Metabolomics_Paper), a genome-scale metabolic model of Pseudomonas aeruginosa: 15 reactions and 19 genes.
The model file names no subsystems; reactions are grouped by the subsystem or pathway that their identifiers have in BiGG, VMH, KEGG or MetaCyc, so a group may be only a fragment of its pathway.

1. (S)-lactaldehyde:NAD+ oxidoreductase, EC 1.2.1.-, 1.2.1.21, 1.2.1.22
   H2O + NAD + L-Lactaldehyde ⇌ NADH + 2 H+ + L-Lactate  (cytosol_0)
   Genes: fig|287.6640.peg.4737

2. (S)-Lactate:ferricytochrome-c 2-oxidoreductase, EC 1.1.2.3
   2 Cytochrome c3+ + L-Lactate ⇌ Pyruvate + 2 H+ + 2 Cytochrome c2+  (cytosol_0)
   Genes: fig|287.6640.peg.3160 or fig|287.6640.peg.5674

3. Lactate ferricytochrome c 2 oxidoreductase, EC 1.1.2.4
   2 Cytochrome c3+ + D-Lactate ⇌ Pyruvate + 2 H+ + 2 Cytochrome c2+  (cytosol_0)
   Genes: fig|287.6640.peg.2369 or fig|287.6640.peg.4837

4. Pyruvaldehyde:NAD+ oxidoreductase, EC 1.2.1.22, 1.2.1.23, 1.2.1.3
   H2O + NAD + 2-Oxopropanal ⇌ NADH + Pyruvate + 2 H+  (cytosol_0)
   Genes: fig|287.6640.peg.4495 or fig|287.6640.peg.3386

5. ATP:pyruvate,water phosphotransferase, EC 2.7.9.2
   H2O + ATP + Pyruvate → Phosphate + AMP + Phosphoenolpyruvate + 3 H+  (cytosol_0)
   Genes: fig|287.6640.peg.3956

6. phosphate oxaloacetate carboxy lyase adding phosphatephosphoenolpyruvate forming, EC 4.1.1.31
   Phosphate + Oxaloacetate + H+ ⇌ H2O + CO2 + Phosphoenolpyruvate  (cytosol_0)
   Genes: fig|287.6640.peg.1394

7. Lactate NAD oxidoreductase, EC 1.1.1.28
   NAD + D-Lactate ⇌ NADH + Pyruvate + H+  (cytosol_0)
   Genes: (fig|287.6640.peg.2369 or fig|287.6640.peg.4837) or (fig|287.6640.peg.2369 or fig|287.6640.peg.4837)

8. Lactaldehyde NAD 2 oxidoreductase, EC 1.2.1.23
   H2O + NAD + D-Lactaldehyde ⇌ NADH + 2 H+ + D-Lactate  (cytosol_0)
   Genes: fig|287.6640.peg.4495 or fig|287.6640.peg.3386

9. diphosphate acetate phosphotransferase, EC 2.7.2.12
   PPi + Acetate ⇌ Phosphate + Acetylphosphate  (cytosol_0)
   Genes: fig|287.6640.peg.6164

10. S Lactoylglutathione hydrolase, EC 3.1.2.6
   H2O + (R)-S-Lactoylglutathione → GSH + H+ + D-Lactate  (cytosol_0)
   Genes: fig|287.6640.peg.3815

11. S Lactoylglutathione methylglyoxal lyase isomerizing, EC 4.4.1.5
   (R)-S-Lactoylglutathione ⇌ GSH + 2-Oxopropanal  (cytosol_0)
   Genes: fig|287.6640.peg.6046 or fig|287.6640.peg.1564 or fig|287.6640.peg.5100

12. acetyl CoA glyoxylate C acetyltransferase thioester hydrolysing carboxymethyl forming, EC 2.3.3.9, 4.1.3.2
   H2O + Acetyl-CoA + Glyoxalate → CoA + H+ + L-Malate  (cytosol_0)
   Genes: fig|287.6640.peg.551

13. (S)-Malate:(acceptor) oxidoreductase, EC 1.1.5.4
   FAD + H+ + L-Malate ⇌ Oxaloacetate + FADH2  (cytosol_0)
   Genes: fig|287.6640.peg.1636 or fig|287.6640.peg.5527

14. S malate NAD oxidoreductase decarboxylating, EC 1.1.1.38, 1.1.1.39
   NAD + L-Malate → NADH + CO2 + Pyruvate  (cytosol_0)
   Genes: fig|287.6640.peg.1616

15. (S)-Malate:NADP+ oxidoreductase(oxaloacetate-decarboxylating), EC 1.1.1.40
   NADP + L-Malate → NADPH + CO2 + Pyruvate  (cytosol_0)
   Genes: fig|287.6640.peg.5964

Genes: fig|287.6640.peg.1636, fig|287.6640.peg.5527, fig|287.6640.peg.2369, fig|287.6640.peg.4837, fig|287.6640.peg.4495, fig|287.6640.peg.3386, fig|287.6640.peg.3956, fig|287.6640.peg.1394, fig|287.6640.peg.3160, fig|287.6640.peg.5674, fig|287.6640.peg.4737, fig|287.6640.peg.1616, fig|287.6640.peg.6164, fig|287.6640.peg.5964, fig|287.6640.peg.3815, fig|287.6640.peg.551, fig|287.6640.peg.6046, fig|287.6640.peg.1564, fig|287.6640.peg.5100

Subsystem: Pyruvate metabolism